Fatty acid degradation in Megasphaera elsdenii DSM 20460
Subsystem of Path2Models BMID000000140722, a genome-scale metabolic model of Megasphaera elsdenii DSM 20460. It holds 5 reactions and 5 genes.
The model assigns no subsystems; reactions are grouped by the KEGG pathway of their KEGG reaction, so a group may be only a fragment of its pathway. Arrows are two-way because the pipeline did not curate directions.

- CoA + 3-oxohexanoyl-CoA ⇌ acetyl-CoA(4-) + butanoyl-CoA in the intracellular. butanoyl-CoA:acetyl-CoA C-butanoyltransferase (EC 2.3.1.155, 2.3.1.16, 2.3.1.9), encoded by MELS_1025.
- CoA + acetoacetyl-CoA(4-) ⇌ 2 acetyl-CoA(4-) in the intracellular. Acetyl-CoA:acetyl-CoA C-acetyltransferase (EC 2.3.1.16, 2.3.1.9), encoded by MELS_1025.
- H(+) + NADH(2-) + aldehyde ⇌ NAD(+) + a primary alcohol in the intracellular. primary_alcohol:NAD+ oxidoreductase (EC 1.1.1.1, 1.1.1.71), encoded by MELS_0410.
- H(+) + NADH(2-) + acetoacetyl-CoA(4-) ⇌ (S)-3-hydroxybutanoyl-CoA(4-) + NAD(+) in the intracellular. (S)-3-Hydroxybutanoyl-CoA:NAD+ oxidoreductase (EC 1.1.1.157, 1.1.1.211, 1.1.1.35), encoded by MELS_1448.
- H2O + crotonoyl-CoA(4-) ⇌ (S)-3-hydroxybutanoyl-CoA(4-) in the intracellular. (S)-3-Hydroxybutanoyl-CoA hydro-lyase (EC 4.2.1.-, 4.2.1.116, 4.2.1.17, 4.2.1.55), encoded by MELS_0462 or MELS_1449.